Pathway: Fatty acid metabolism - Pseudarthrobacter quantipunctorum
KEGG pathway pqa01212
Organism: Pseudarthrobacter quantipunctorum (Prokaryotes > Bacteria > Actinomycetota > Pseudarthrobacter)
Projected from a reference pathway through KEGG orthologs, so not all of it need apply to this organism.
Only part of this genome's gene assignments is listed here.
Class: Pathway map

Reactions:
Acetyl-[acyl-carrier protein] + Malonyl-[acyl-carrier protein] => Acetoacetyl-[acp]. Acetyl-[acyl-carrier protein] + Malonyl-[acyl-carrier protein] <=> Acetoacetyl-[acp] + CO2 + Acyl-carrier protein (R04355, EC 2.3.1.179). Catalysed by 3-oxoacyl-[acyl-carrier-protein] synthase II: WHH00_07415.
Acetoacetyl-[acp] => (3R)-3-Hydroxybutanoyl-[acyl-carrier protein]. (3R)-3-Hydroxybutanoyl-[acyl-carrier protein] + NADP+ <=> Acetoacetyl-[acp] + NADPH + H+ (R04533, EC 1.1.1.100). Catalysed by 3-oxoacyl-[acyl-carrier protein] reductase: WHH00_04495.
Butyryl-[acp] + Malonyl-[acyl-carrier protein] => 3-Oxohexanoyl-[acp]. Butyryl-[acp] + Malonyl-[acyl-carrier protein] <=> 3-Oxohexanoyl-[acp] + CO2 + Acyl-carrier protein (R04952, EC 2.3.1.179). Catalysed by 3-oxoacyl-[acyl-carrier-protein] synthase II: WHH00_07415.
3-Oxohexanoyl-[acp] => (3R)-3-Hydroxyhexanoyl-[acyl-carrier protein]. (3R)-3-Hydroxyhexanoyl-[acyl-carrier protein] + NADP+ <=> 3-Oxohexanoyl-[acp] + NADPH + H+ (R04953, EC 1.1.1.100). Catalysed by 3-oxoacyl-[acyl-carrier protein] reductase: WHH00_04495.
Hexanoyl-[acp] + Malonyl-[acyl-carrier protein] => 3-Oxooctanoyl-[acp]. Hexanoyl-[acp] + Malonyl-[acyl-carrier protein] <=> 3-Oxooctanoyl-[acp] + CO2 + Acyl-carrier protein (R04957, EC 2.3.1.179). Catalysed by 3-oxoacyl-[acyl-carrier-protein] synthase II: WHH00_07415.
3-Oxooctanoyl-[acp] => (3R)-3-Hydroxyoctanoyl-[acyl-carrier protein]. (3R)-3-Hydroxyoctanoyl-[acyl-carrier protein] + NADP+ <=> 3-Oxooctanoyl-[acp] + NADPH + H+ (R04536, EC 1.1.1.100). Catalysed by 3-oxoacyl-[acyl-carrier protein] reductase: WHH00_04495.
Octanoyl-[acp] + Malonyl-[acyl-carrier protein] => 3-Oxodecanoyl-[acp]. Octanoyl-[acp] + Malonyl-[acyl-carrier protein] <=> 3-Oxodecanoyl-[acp] + CO2 + Acyl-carrier protein (R04960, EC 2.3.1.179). Catalysed by 3-oxoacyl-[acyl-carrier-protein] synthase II: WHH00_07415.
3-Oxodecanoyl-[acp] => (3R)-3-Hydroxydecanoyl-[acyl-carrier protein]. (3R)-3-Hydroxydecanoyl-[acyl-carrier protein] + NADP+ <=> 3-Oxodecanoyl-[acp] + NADPH (R04534, EC 1.1.1.100). Catalysed by 3-oxoacyl-[acyl-carrier protein] reductase: WHH00_04495.
Decanoyl-[acp] + Malonyl-[acyl-carrier protein] => 3-Oxododecanoyl-[acp]. Decanoyl-[acp] + Malonyl-[acyl-carrier protein] <=> 3-Oxododecanoyl-[acp] + CO2 + Acyl-carrier protein (R04963, EC 2.3.1.179). Catalysed by 3-oxoacyl-[acyl-carrier-protein] synthase II: WHH00_07415.
3-Oxododecanoyl-[acp] => (3R)-3-Hydroxydodecanoyl-[acyl-carrier protein]. (3R)-3-Hydroxydodecanoyl-[acyl-carrier protein] + NADP+ <=> 3-Oxododecanoyl-[acp] + NADPH + H+ (R04964, EC 1.1.1.100). Catalysed by 3-oxoacyl-[acyl-carrier protein] reductase: WHH00_04495.
Dodecanoyl-[acyl-carrier protein] + Malonyl-[acyl-carrier protein] => 3-Oxotetradecanoyl-[acp]. Dodecanoyl-[acyl-carrier protein] + Malonyl-[acyl-carrier protein] <=> 3-Oxotetradecanoyl-[acp] + CO2 + Acyl-carrier protein (R04726, EC 2.3.1.179). Catalysed by 3-oxoacyl-[acyl-carrier-protein] synthase II: WHH00_07415.
3-Oxotetradecanoyl-[acp] => (3R)-3-Hydroxytetradecanoyl-[acyl-carrier protein]. (3R)-3-Hydroxytetradecanoyl-[acyl-carrier protein] + NADP+ <=> 3-Oxotetradecanoyl-[acp] + NADPH + H+ (R04566, EC 1.1.1.100). Catalysed by 3-oxoacyl-[acyl-carrier protein] reductase: WHH00_04495.
Tetradecanoyl-[acp] + Malonyl-[acyl-carrier protein] => 3-Oxohexadecanoyl-[acp]. Tetradecanoyl-[acp] + Malonyl-[acyl-carrier protein] <=> 3-Oxohexadecanoyl-[acp] + CO2 + Acyl-carrier protein (R04968, EC 2.3.1.179). Catalysed by 3-oxoacyl-[acyl-carrier-protein] synthase II: WHH00_07415.
3-Oxohexadecanoyl-[acp] => (3R)-3-Hydroxypalmitoyl-[acyl-carrier protein]. (3R)-3-Hydroxypalmitoyl-[acyl-carrier protein] + NADP+ <=> 3-Oxohexadecanoyl-[acp] + NADPH + H+ (R04543, EC 1.1.1.100). Catalysed by 3-oxoacyl-[acyl-carrier protein] reductase: WHH00_04495.
trans-Hexadec-2-enoyl-CoA <=> (S)-3-Hydroxyhexadecanoyl-CoA. (S)-3-Hydroxyhexadecanoyl-CoA <=> trans-Hexadec-2-enoyl-CoA + H2O (R04738, EC 4.2.1.17). Catalysed by enoyl-CoA hydratase: WHH00_16050.
trans-Tetradec-2-enoyl-CoA <=> (S)-3-Hydroxytetradecanoyl-CoA. (S)-3-Hydroxytetradecanoyl-CoA <=> trans-Tetradec-2-enoyl-CoA + H2O (R04740, EC 4.2.1.17). Catalysed by enoyl-CoA hydratase: WHH00_16050.
2-trans-Dodecenoyl-CoA <=> (S)-3-Hydroxydodecanoyl-CoA. (S)-3-Hydroxydodecanoyl-CoA <=> 2-trans-Dodecenoyl-CoA + H2O (R04170, EC 4.2.1.17). Catalysed by enoyl-CoA hydratase: WHH00_16050.
trans-Dec-2-enoyl-CoA <=> (S)-Hydroxydecanoyl-CoA. (S)-Hydroxydecanoyl-CoA <=> trans-Dec-2-enoyl-CoA + H2O (R04744, EC 4.2.1.17). Catalysed by enoyl-CoA hydratase: WHH00_16050.
trans-Oct-2-enoyl-CoA <=> (S)-3-Hydroxyoctanoyl-CoA. (S)-3-Hydroxyoctanoyl-CoA <=> trans-Oct-2-enoyl-CoA + H2O (R04746, EC 4.2.1.17). Catalysed by enoyl-CoA hydratase: WHH00_16050.
trans-Hex-2-enoyl-CoA <=> (S)-Hydroxyhexanoyl-CoA. (S)-Hydroxyhexanoyl-CoA <=> trans-Hex-2-enoyl-CoA + H2O (R04749, EC 4.2.1.17). Catalysed by enoyl-CoA hydratase: WHH00_16050.
3-Oxohexanoyl-CoA <=> Butanoyl-CoA + Acetyl-CoA. Acetyl-CoA + Butanoyl-CoA <=> CoA + 3-Oxohexanoyl-CoA (R01177, EC 2.3.1.9). Catalysed by acetyl-CoA C-acetyltransferase: WHH00_04940, WHH00_09325.
Crotonoyl-CoA <=> (S)-3-Hydroxybutanoyl-CoA. (S)-3-Hydroxybutanoyl-CoA <=> Crotonoyl-CoA + H2O (R03026, EC 4.2.1.17). Catalysed by enoyl-CoA hydratase: WHH00_16050.
Acetoacetyl-CoA <=> Acetyl-CoA. 2 Acetyl-CoA <=> CoA + Acetoacetyl-CoA (R00238, EC 2.3.1.9). Catalysed by acetyl-CoA C-acetyltransferase: WHH00_04940, WHH00_09325.
Hexadecanoyl-[acp] => 3-Oxostearoyl-[acp]. Hexadecanoyl-[acp] + Malonyl-[acyl-carrier protein] <=> 3-Oxostearoyl-[acp] + Acyl-carrier protein + CO2 (R07762, EC 2.3.1.179). Catalysed by 3-oxoacyl-[acyl-carrier-protein] synthase II: WHH00_07415.
3-Oxostearoyl-[acp] => (3R)-3-Hydroxyoctadecanoyl-[acyl-carrier protein]. 3-Oxostearoyl-[acp] + NADPH + H+ <=> (3R)-3-Hydroxyoctadecanoyl-[acyl-carrier protein] + NADP+ (R07763, EC 1.1.1.100). Catalysed by 3-oxoacyl-[acyl-carrier protein] reductase: WHH00_04495.
